De Novo Triacylglycerol Biosynthesis TG(a-25:0/21:0/22:0) (SMP0146891, PW148560)

Organism: Mus musculus
Category: Metabolite Pathway / Metabolic
Propagated by homology from PW039940

Reactions among these elements:
1. Dihydroxyacetone phosphate + NADH => Glycerol 3-phosphate + NAD; catalyst: Glycerol-3-phosphate dehydrogenase [NAD(+)], cytoplasmic (Gpd1)
2. Anteisopentacosanoyl-CoA + Glycerol 3-phosphate => Coenzyme A + LysoPA(a-25:0/0:0); catalyst: Glycerol-3-phosphate acyltransferase (Gpam)
3. LysoPA(a-25:0/0:0) + Heneicosanoyl-CoA => Coenzyme A + PA(a-25:0/21:0); catalyst: 1-Acyl-sn-glycerol-3-phosphate acyltransferase
4. PA(a-25:0/21:0) + Water => DG(a-25:0/21:0/0:0) + Phosphate; catalyst: Phosphatidate phosphatase
5. DG(a-25:0/21:0/0:0) + Docosanoyl-CoA => TG(a-25:0/21:0/22:0) + Coenzyme A; catalyst: Diacylglycerol O-acyltransferase

Proteins:
Glycerol-3-phosphate dehydrogenase [NAD(+)], cytoplasmic (Gpd1, P13707)

Metabolites:
Anteisopentacosanoyl-CoA; Coenzyme A; DG(a-25:0/21:0/0:0); Dihydroxyacetone phosphate; Docosanoyl-CoA; Glycerol 3-phosphate; Heneicosanoyl-CoA; Hydrogen Ion; LysoPA(a-25:0/0:0); NAD; NADH; PA(a-25:0/21:0); Phosphate; TG(a-25:0/21:0/22:0); Water

Summary:
A triglyceride (TG, triacylglycerol, TAG, or triacylglyceride) is an ester derived from glycerol and three fatty acids. Triglycerides are the main constituents of body fat in humans and other animals, as well as vegetable fat. They are also present in the blood to enable the bidirectional transference of adipose fat and blood glucose from the liver, and are a major component of human skin oils. (Wikipedia) De novo biosynthesis of triglycerides is also known as the phosphatidic acid pathway, and it is mainly associated with the liver and adipose tissue. All membrane-localized enzymes are coloured dark green in the image. First, dihydroxyacetone phosphate (or glycerone phosphate) from glycolysis is used by the cytosolic enzyme glycerol-3-phosphate dehydrogenase [NAD(+)] to synthesize sn-glycerol 3-phosphate. Second, the mitochondrial outer membrane enzyme glycerol-3-phosphate acyltransferase esterifies an acyl-group to the sn-1 position of sn-glycerol 3-phosphate to form 1-acyl-sn-glycerol 3-phosphate (lysophosphatidic acid or LPA). The next three steps are localized to the endoplasmic reticulum membrane. The enzyme 1-acyl-sn-glycerol-3-phosphate acyltransferase converts LPA into phosphatidic acid (1,2-diacyl-sn-glycerol 3-phosphate) by esterifying an acyl-group to the sn-2 position of the glycerol backbone. Next, magnesium-dependent phosphatidate phosphatase catalyzes the conversion of phosphatidic acid into diacylglycerol. Last, the enzyme diacylglycerol O-acyltransferase synthesizes triacylglycerol from diacylglycerol and a fatty acyl-CoA.

References:
PMID 3027100, PMID 3755721, PMID 3015943, PMID 1721057, PMID 16682971, PMID 16141072, PMID 9299423, PMID 14656967, PMID 15367102, PMID 11792863, PMID 11138012, PMID 9789033